One subsystem of reduced_model_S1 (LewisLabUCSD/iCHO3K), a genome-scale metabolic model of an organism or community that the file does not name: 326 reactions and 75 genes (part 1 of 2).

reaction | equation | compartment | EC | gene rule | PMID
11-deoxycorticosterone intracellular transport | 11-deoxycorticosterone [cytosol] <=> 11-deoxycorticosterone [mitochondrion] | several | - | - | -
transport of 3aib D into mitochondria | d-3-amino-isobutanoate [cytosol] <=> d-3-amino-isobutanoate [mitochondrion] | several | - | - | -
3-methyl-2-oxobutanoate mitochondrial transport via proton symport | proton [cytosol] + 3-methyl-2-oxobutanoate [cytosol] <=> proton [mitochondrion] + 3-methyl-2-oxobutanoate [mitochondrion] | several | - | - | -
3-Methyl-2-oxopentanoate mitochondrial transport via proton symport | proton [cytosol] + (s)-3-methyl-2-oxopentanoate [cytosol] <=> proton [mitochondrion] + (s)-3-methyl-2-oxopentanoate [mitochondrion] | several | - | - | -
4-methyl-2-oxopentanoate mitochondrial transport via proton symport | proton [cytosol] + 4-methyl-2-oxopentanoate [cytosol] <=> proton [mitochondrion] + 4-methyl-2-oxopentanoate [mitochondrion] | several | - | - | -
4-methylpentanal transport (mitochondria) | 4-methylpentanal [cytosol] <=> 4-methylpentanal [mitochondrion] | several | - | - | -
Transport of 5, 8, 11, 14, 17-Eicosapentenoic Acid, Mitochondrial | proton [cytosol] + 5,8,11,14,17-eicosapentenoic acid [mitochondrion] => proton [mitochondrion] + 5,8,11,14,17-eicosapentenoic acid [cytosol] | several | - | Ucp1 | -
Acetoacetate mitochondrial transport via H+ symport | proton [cytosol] + acetoacetate [cytosol] <=> proton [mitochondrion] + acetoacetate [mitochondrion] | several | - | Slc16a1 | -
acetaldehyde mitochondrial diffusion | acetaldehyde [mitochondrion] <=> acetaldehyde [cytosol] | several | - | - | -
acetone mitochondrial transport via proton symport | proton [cytosol] + Acetone [cytosol] <=> proton [mitochondrion] + Acetone [mitochondrion] | several | - | Slc16a1 | -
O-acetylcarnintine transport into mitochondria via diffusion | o acetylcarnitine c9h17no4 [cytosol] => o acetylcarnitine c9h17no4 [mitochondrion] | several | - | Slc25a20 | -
Mitochondrial Carrier (Mc) Tcdb:2.A.29.8.3 | o acetylcarnitine c9h17no4 [cytosol] + l-carnitine [mitochondrion] <=> o acetylcarnitine c9h17no4 [mitochondrion] + l-carnitine [cytosol] | several | - | Slc25a20 | -
HMR 2603 | l-carnitine [cytosol] + Lauroylcarnitine [mitochondrion] <=> l-carnitine [mitochondrion] + Lauroylcarnitine [cytosol] | several | - | Slc25a20 | -
L-carnitine transport out of mitochondria via diffusion | l-carnitine [mitochondrion] => l-carnitine [cytosol] | several | - | Slc25a20 | -
HMR_2606 | l-carnitine [cytosol] + tridecanoylcarnitine [mitochondrion] <=> l-carnitine [mitochondrion] + tridecanoylcarnitine [cytosol] | several | - | Slc25a20 | -
Carnitine O-Acetyltransferase | coenzyme a + Lauroylcarnitine <=> l-carnitine + dodecanoyl-coa (n-c12:0coa) | mitochondrion | - | Crat or Cpt2 | -
Carnitine O-Acetyltransferase | coenzyme a + tridecanoylcarnitine <=> l-carnitine + tridecanoyl coenzyme a | mitochondrion | - | Crat or Cpt2 | -
HMR 2609 | l-carnitine [cytosol] + tetradecanoylcarnitine [mitochondrion] <=> l-carnitine [mitochondrion] + tetradecanoylcarnitine [cytosol] | several | - | Slc25a20 | -
Carnitine O-Acetyltransferase | 2 proton + l-carnitine + 9e-tetradecenoyl coenzyme a <=> coenzyme a + tetradecanoylcarnitine | mitochondrion | - | Crat or Cpt2 | -
HMR_2616 | l-carnitine [cytosol] + tetradecenoylcarnitine(7) [mitochondrion] <=> l-carnitine [mitochondrion] + tetradecenoylcarnitine(7) [cytosol] | several | - | Slc25a20 | -
Carnitine O-Acetyltransferase | l-carnitine + cis-7-tetradecenoyl-CoA <=> coenzyme a + tetradecenoylcarnitine(7) | mitochondrion | - | Crat or Cpt2 | -
HMR 2621 | l-carnitine [cytosol] + tetradecenoylcarnitine(9) [mitochondrion] <=> l-carnitine [mitochondrion] + tetradecenoylcarnitine(9) [cytosol] | several | - | Slc25a20 | -
Carnitine O-Acetyltransferase | l-carnitine + (5Z)-tetradecenoyl-CoA(4-) <=> coenzyme a + tetradecenoylcarnitine(9) | mitochondrion | - | Crat or Cpt2 | -
HMR 2624 | l-carnitine [cytosol] + pendtadenoyl carnitine [mitochondrion] <=> l-carnitine [mitochondrion] + pendtadenoyl carnitine [cytosol] | several | - | Slc25a20 | -
HMR 2634 | l-carnitine [cytosol] + trans-hexadec-2-enoyl carnitine [mitochondrion] <=> l-carnitine [mitochondrion] + trans-hexadec-2-enoyl carnitine [cytosol] | several | - | Slc25a20 | -
Carnitine O-Acetyltransferase | l-carnitine + 7z-hexadecenoyl coenzyme a <=> coenzyme a + trans-hexadec-2-enoyl carnitine | mitochondrion | - | Crat or Cpt2 | -
HMR 2644 | l-carnitine [cytosol] + heptadecanoyl carnitine [mitochondrion] <=> l-carnitine [mitochondrion] + heptadecanoyl carnitine [cytosol] | several | - | Slc25a20 | -
HMR_2655 | l-carnitine [cytosol] + stearoylcarnitine [mitochondrion] <=> l-carnitine [mitochondrion] + stearoylcarnitine [cytosol] | several | - | Slc25a20 | -
Carnitine O-Acetyltransferase | l-carnitine + 13z-octadecenoyl coenzyme a <=> coenzyme a + octadecenoyl carnitine | mitochondrion | - | Crat or Cpt2 | -
Mitochondrial Carrier (Mc) Tcdb:2.A.29.8.3 | l-carnitine [mitochondrion] + octadecenoyl carnitine [cytosol] <=> l-carnitine [cytosol] + octadecenoyl carnitine [mitochondrion] | several | - | Slc25a20 | -
HMR 2661 | l-carnitine [cytosol] + Vaccenyl carnitine [mitochondrion] <=> l-carnitine [mitochondrion] + Vaccenyl carnitine [cytosol] | several | - | Slc25a20 | -
Carnitine O-Acetyltransferase | coenzyme a + Vaccenyl carnitine <=> l-carnitine + cis-vaccenoyl CoA | mitochondrion | - | Crat or Cpt2 | -
HMR 2667 | l-carnitine [mitochondrion] + elaidic carnitine [cytosol] <=> l-carnitine [cytosol] + elaidic carnitine [mitochondrion] | several | - | Slc25a20 | -
HMR 2670 | l-carnitine [cytosol] + octadecenoylcarnitine(11) [mitochondrion] <=> l-carnitine [mitochondrion] + octadecenoylcarnitine(11) [cytosol] | several | - | Slc25a20 | -
Carnitine O-Acetyltransferase | l-carnitine + 9e-octadecenoic acid <=> coenzyme a + elaidic carnitine | mitochondrion | - | Crat or Cpt2 | -
Carnitine O-Acetyltransferase | l-carnitine + (7Z)-octadecenoyl-CoA <=> coenzyme a + octadecenoylcarnitine(11) | mitochondrion | - | Crat or Cpt2 | -
HMR 2673 | l-carnitine [mitochondrion] + linoelaidyl carnitine [cytosol] <=> l-carnitine [cytosol] + linoelaidyl carnitine [mitochondrion] | several | - | Slc25a20 | -
HMR 2676 | l-carnitine [cytosol] + nonadecanoylcarnitine [mitochondrion] <=> l-carnitine [mitochondrion] + nonadecanoylcarnitine [cytosol] | several | - | Slc25a20 | -
Carnitine O-Acetyltransferase | coenzyme a + nonadecanoylcarnitine <=> l-carnitine + nonadecanoyl coenzyme a | mitochondrion | - | Crat or Cpt2 | -
HMR 2679 | l-carnitine [cytosol] + arachidyl carnitine [mitochondrion] <=> l-carnitine [mitochondrion] + arachidyl carnitine [cytosol] | several | - | Slc25a20 | -
HMR 2682 | l-carnitine [cytosol] + eicosenoylcarnitine(7) [mitochondrion] <=> l-carnitine [mitochondrion] + eicosenoylcarnitine(7) [cytosol] | several | - | Slc25a20 | -
Carnitine O-Acetyltransferase | l-carnitine + 13z-eicosenoyl coenzyme a <=> coenzyme a + eicosenoylcarnitine(7) | mitochondrion | - | Crat or Cpt2 | -
HMR 2685 | l-carnitine [cytosol] + eicosenoylcarnitine(9) [mitochondrion] <=> l-carnitine [mitochondrion] + eicosenoylcarnitine(9) [cytosol] | several | - | Slc25a20 | -
Carnitine O-Acetyltransferase | l-carnitine + 11z-eicosenoyl coenzyme a <=> coenzyme a + eicosenoylcarnitine(9) | mitochondrion | - | Crat or Cpt2 | -
HMR 2688 | l-carnitine [cytosol] + eicosenoylcarnitine(11) [mitochondrion] <=> l-carnitine [mitochondrion] + eicosenoylcarnitine(11) [cytosol] | several | - | Slc25a20 | -
Carnitine O-Acetyltransferase | l-carnitine + 9z-eicosenoyl coenzyme a <=> coenzyme a + eicosenoylcarnitine(11) | mitochondrion | - | Crat or Cpt2 | -
HMR 2691 | l-carnitine [mitochondrion] + 8z,11z-eicosadienoylcarnitine [cytosol] <=> l-carnitine [cytosol] + 8z,11z-eicosadienoylcarnitine [mitochondrion] | several | - | Slc25a20 | -
Carnitine O-Acetyltransferase | l-carnitine + 8z,11z-eicosadienoyl coenzyme a <=> coenzyme a + 8z,11z-eicosadienoylcarnitine | mitochondrion | - | Crat or Cpt2 | -
HMR 2695 | l-carnitine [mitochondrion] + 5z,8z,11z-eicosatrienoylcarnitine [cytosol] <=> l-carnitine [cytosol] + 5z,8z,11z-eicosatrienoylcarnitine [mitochondrion] | several | - | Slc25a20 | -
Carnitine O-Acetyltransferase | l-carnitine + 5z,8z,11z-eicosatrienoyl coenzyme a <=> coenzyme a + 5z,8z,11z-eicosatrienoylcarnitine | mitochondrion | - | Crat or Cpt2 | -
HMR 2700 | l-carnitine [cytosol] + heneicosanoylcarnitine [mitochondrion] <=> l-carnitine [mitochondrion] + heneicosanoylcarnitine [cytosol] | several | - | Slc25a20 | -
Carnitine O-Acetyltransferase | coenzyme a + heneicosanoylcarnitine <=> l-carnitine + heneicosanoyl coenzyme a | mitochondrion | - | Crat or Cpt2 | -
HMR 2703 | l-carnitine [cytosol] + docosanoylcarnitine [mitochondrion] <=> l-carnitine [mitochondrion] + docosanoylcarnitine [cytosol] | several | - | Slc25a20 | -
Carnitine O-Acetyltransferase | coenzyme a + docosanoylcarnitine <=> l-carnitine + docosanoyl coenzyme a | mitochondrion | - | Crat or Cpt2 | -
HMR 2706 | l-carnitine [cytosol] + docosenoylcarnitine [mitochondrion] <=> l-carnitine [mitochondrion] + docosenoylcarnitine [cytosol] | several | - | Slc25a20 | -
Carnitine O-Acetyltransferase | l-carnitine + Docosenoyl-CoA <=> coenzyme a + docosenoylcarnitine | mitochondrion | - | Crat or Cpt2 | -
HMR 2709 | l-carnitine [cytosol] + docosenoylcarnitine(11) [mitochondrion] <=> l-carnitine [mitochondrion] + docosenoylcarnitine(11) [cytosol] | several | - | Slc25a20 | -
Carnitine O-Acetyltransferase | l-carnitine + 11z-docosenoyl coenzyme a <=> coenzyme a + docosenoylcarnitine(11) | mitochondrion | - | Crat or Cpt2 | -
HMR 2712 | l-carnitine [cytosol] + octadecatrienoylcarnitine [mitochondrion] <=> l-carnitine [mitochondrion] + octadecatrienoylcarnitine [cytosol] | several | - | Slc25a20 | -
Carnitine O-Acetyltransferase | coenzyme a + octadecatrienoylcarnitine <=> l-carnitine + (9Z,12Z,15Z-Octadecatrienoyl) coenzyme A | mitochondrion | - | Crat or Cpt2 | -
HMR 2715 | l-carnitine [mitochondrion] + stearidonyl carnitine [cytosol] <=> l-carnitine [cytosol] + stearidonyl carnitine [mitochondrion] | several | - | Slc25a20 | -
HMR 2718 | l-carnitine [mitochondrion] + eicosatetranoyl carnitine [cytosol] <=> l-carnitine [cytosol] + eicosatetranoyl carnitine [mitochondrion] | several | - | Slc25a20 | -
HMR 2722 | l-carnitine [mitochondrion] + O-timnodonyl-L-carnitine [cytosol] <=> l-carnitine [cytosol] + O-timnodonyl-L-carnitine [mitochondrion] | several | - | Slc25a20 | -
HMR 2727 | l-carnitine [mitochondrion] + clupanodonyl carnitine [cytosol] <=> l-carnitine [cytosol] + clupanodonyl carnitine [mitochondrion] | several | - | Slc25a20 | -
HMR 2731 | l-carnitine [cytosol] + cervonyl carnitine [mitochondrion] <=> l-carnitine [mitochondrion] + cervonyl carnitine [cytosol] | several | - | Slc25a20 | -
HMR 2734 | l-carnitine [mitochondrion] + 11z,14z,17z-eicosatrienoylcarnitine [cytosol] <=> l-carnitine [cytosol] + 11z,14z,17z-eicosatrienoylcarnitine [mitochondrion] | several | - | Slc25a20 | -
Carnitine O-Acetyltransferase | l-carnitine + 11z,14z,17z-eicosatrienoyl coenzyme a <=> coenzyme a + 11z,14z,17z-eicosatrienoylcarnitine | mitochondrion | - | Crat or Cpt2 | -
HMR 2737 | l-carnitine [mitochondrion] + 13z,16z,19z-docosatrienoylcarnitine [cytosol] <=> l-carnitine [cytosol] + 13z,16z,19z-docosatrienoylcarnitine [mitochondrion] | several | - | Slc25a20 | -
Carnitine O-Acetyltransferase | l-carnitine + 13z,16z,19z-docosatrienoyl coenzyme a <=> coenzyme a + 13z,16z,19z-docosatrienoylcarnitine | mitochondrion | - | Crat or Cpt2 | -
HMR 2740 | l-carnitine [mitochondrion] + 10z,13z,16z,19z-docosatetraenoylcarnitine [cytosol] <=> l-carnitine [cytosol] + 10z,13z,16z,19z-docosatetraenoylcarnitine [mitochondrion] | several | - | Slc25a20 | -
Carnitine O-Acetyltransferase | l-carnitine + 10z,13z,16z,19z-docosatetraenoyl coenzyme a <=> coenzyme a + 10z,13z,16z,19z-docosatetraenoylcarnitine | mitochondrion | - | Crat or Cpt2 | -
HMR_2744 | l-carnitine [cytosol] + linoleyl carnitine [mitochondrion] <=> l-carnitine [mitochondrion] + linoleyl carnitine [cytosol] | several | - | Slc25a20 | -
HMR_2748 | l-carnitine [cytosol] + gamma-linolenyl carnitine [mitochondrion] <=> l-carnitine [mitochondrion] + gamma-linolenyl carnitine [cytosol] | several | - | Slc25a20 | -
HMR 2753 | l-carnitine [cytosol] + O-dihomo-gamma-linolenyl-L-carnitine [mitochondrion] <=> l-carnitine [mitochondrion] + O-dihomo-gamma-linolenyl-L-carnitine [cytosol] | several | - | Slc25a20 | -
HMR 2757 | l-carnitine [cytosol] + c20:4 carnitine [mitochondrion] <=> l-carnitine [mitochondrion] + c20:4 carnitine [cytosol] | several | - | Slc25a20 | -
HMR 2760 | l-carnitine [cytosol] + Docosa-4,7,10,13,16-pentaenoyl carnitine [mitochondrion] <=> l-carnitine [mitochondrion] + Docosa-4,7,10,13,16-pentaenoyl carnitine [cytosol] | several | - | Slc25a20 | -
HMR 2764 | l-carnitine [mitochondrion] + Docosa-4,7,10,13,16-pentaenoyl carnitine [cytosol] <=> l-carnitine [cytosol] + Docosa-4,7,10,13,16-pentaenoyl carnitine [mitochondrion] | several | - | Slc25a20 | -
HMR 2769 | l-carnitine [cytosol] + 11z,14z-eicosadienoylcarnitine [mitochondrion] <=> l-carnitine [mitochondrion] + 11z,14z-eicosadienoylcarnitine [cytosol] | several | - | Slc25a20 | -
Carnitine O-Acetyltransferase | l-carnitine + (11z,14z)-icosadienoyl coenzyme a <=> coenzyme a + 11z,14z-eicosadienoylcarnitine | mitochondrion | - | Crat or Cpt2 | -
HMR 2772 | l-carnitine [mitochondrion] + 13z,16z-docosadienoylcarnitine [cytosol] <=> l-carnitine [cytosol] + 13z,16z-docosadienoylcarnitine [mitochondrion] | several | - | Slc25a20 | -
Carnitine O-Acetyltransferase | l-carnitine + 13z,16z-docosadienoyl coenzyme a <=> coenzyme a + proton + 13z,16z-docosadienoylcarnitine | mitochondrion | - | Crat or Cpt2 | -
HMR 2775 | l-carnitine [mitochondrion] + 10z,13z,16z-docosatrienoylcarnitine [cytosol] <=> l-carnitine [cytosol] + 10z,13z,16z-docosatrienoylcarnitine [mitochondrion] | several | - | Slc25a20 | -
Carnitine O-Acetyltransferase | l-carnitine + 10z,13z,16z-docosatrienoyl coenzyme a <=> coenzyme a + 10z,13z,16z-docosatrienoylcarnitine | mitochondrion | - | Crat or Cpt2 | -
carnitine/acyl carnitine translocase, peroxisome | l-carnitine [cytosol] + c20:4 carnitine [peroxisome] => l-carnitine [peroxisome] + c20:4 carnitine [cytosol] | several | - | - | -
Mitochondrial Carrier (Mc) Tcdb:2.A.29.8.3 | l-carnitine [mitochondrion] + octanoyl carnitine [cytosol] <=> l-carnitine [cytosol] + octanoyl carnitine [mitochondrion] | several | - | Slc25a20 | -
Mitochondrial Carrier (Mc) Tcdb:2.A.29.8.3 | l-carnitine [mitochondrion] + L-Palmitoylcarnitine [cytosol] <=> l-carnitine [cytosol] + L-Palmitoylcarnitine [mitochondrion] | several | - | Slc25a20 | -
Mitochondrial Carrier (Mc) Tcdb:2.A.29.8.3 | l-carnitine [mitochondrion] + propionyl-carnitine [cytosol] <=> l-carnitine [cytosol] + propionyl-carnitine [mitochondrion] | several | - | Slc25a20 | -
Mitochondrial Carrier (Mc) Tcdb:2.A.29.8.3 | butyryl carnitine [cytosol] + l-carnitine [mitochondrion] <=> l-carnitine [cytosol] + butyryl carnitine [mitochondrion] | several | - | Slc25a20 | -
acetate mitochondrial transport via proton symport | proton [cytosol] + acetate [cytosol] <=> proton [mitochondrion] + acetate [mitochondrion] | several | - | Slc16a1 | -
adenosine facilated transport in mitochondria | adenosine [cytosol] <=> adenosine [mitochondrion] | several | - | LOC100754792 | -
diffusion of S-Adenosyl-L-homocysteine | s-adenosyl-l-homocysteine [mitochondrion] <=> s-adenosyl-l-homocysteine [cytosol] | several | - | - | -
S-Adenosyl-L-methionine reversible transport, mitochondrial | s-adenosyl-l-methionine [cytosol] + s-adenosyl-l-homocysteine [mitochondrion] <=> s-adenosyl-l-homocysteine [cytosol] + s-adenosyl-l-methionine [mitochondrion] | several | - | Slc25a26 | -
diffusion of S-Adenosyl-L-methionine | s-adenosyl-l-methionine [cytosol] <=> s-adenosyl-l-methionine [mitochondrion] | several | - | Slc25a26 | -
aldosterone intracellular transport | aldstrn c [cytosol] <=> aldstrn c [mitochondrion] | several | - | - | -
L-asparagine transport, mitochondrial | l-asparagine [cytosol] => l-asparagine [mitochondrion] | several | - | - | -
ADP/ATP transporter, mitochondrial | adp c10h12n5o10p2 [cytosol] + atp c10h12n5o13p3 [mitochondrion] => atp c10h12n5o13p3 [cytosol] + adp c10h12n5o10p2 [mitochondrion] | several | 2.7.4.6 | Slc25a31 or Slc25a5 or Slc25a4 or Slc25a42 or LOC100761654 | -
(R)-3-Hydroxybutanoate mitochondrial transport via H+ symport | proton [cytosol] + (r)-3-hydroxybutanoate [cytosol] <=> proton [mitochondrion] + (r)-3-hydroxybutanoate [mitochondrion] | several | - | - | -
BiGGEx08 | nicotinamide [mitochondrion] <=> nicotinamide [extracellular space] | several | - | Abcc4 or Abcc5 | -
Butyrate mitochondrial transport via proton symport, reversible | proton [cytosol] + butyrate (n-c4:0) [cytosol] <=> proton [mitochondrion] + butyrate (n-c4:0) [mitochondrion] | several | - | Slc16a1 | -
Cob(II)alamine transport, mitochondrial | cob ii alamin c62h88con13o14p [cytosol] => cob ii alamin c62h88con13o14p [mitochondrion] | several | - | Mmaa | -
choline transport via diffusion (cytosol to mitochondria) | proton [mitochondrion] + choline c5h14no [cytosol] <=> proton [cytosol] + choline c5h14no [mitochondrion] | several | - | Slc44a1 | -
cholesterol intracellular transport | chsterol c [lysosome] <=> chsterol c [mitochondrion] | several | - | Stard3 | -
cholesterol intracellular transport | chsterol c [endoplasmic reticulum] <=> chsterol c [mitochondrion] | several | - | Stard3 | -
cholesterol intracellular transport | chsterol c [cytosol] <=> chsterol c [mitochondrion] | several | - | Stard3 | -
CTP diffusion in mitochondrion | ctp c9h12n3o14p3 [cytosol] <=> ctp c9h12n3o14p3 [mitochondrion] | several | - | Slc25a36 | -
Cyanide transport via diffusion (mitochondrial) | hydrogen cyanide [cytosol] <=> hydrogen cyanide [mitochondrion] | several | - | - | -
cytidine facilated transport in mitochondria | cytidine [cytosol] <=> cytidine [mitochondrion] | several | - | LOC100754792 | -
diacylglycerol mitochondrion transport | Diacylglycerol [cytosol] => Diacylglycerol [mitochondrion] | several | - | LOC100765800 or LOC100766093 | -
deoxycytidine facilated transport in mitochondria | deoxycytidine [cytosol] <=> deoxycytidine [mitochondrion] | several | - | LOC100754792 | -
lipid, flip-flop intracellular transport | all trans decaprenyl diphosphate [cytosol] <=> all trans decaprenyl diphosphate [mitochondrion] | several | - | - | -
deoyguanosine transport in mitochondria | deoxyguanosine [cytosol] <=> deoxyguanosine [mitochondrion] | several | - | - | -
D-lactate transport, mitochondrial | proton [cytosol] + (r)-lactate [cytosol] <=> proton [mitochondrion] + (r)-lactate [mitochondrion] | several | - | Slc16a1 | -
dATP transport via ADP antiport | adp c10h12n5o10p2 [mitochondrion] + datp c10h12n5o12p3 [cytosol] => adp c10h12n5o10p2 [cytosol] + datp c10h12n5o12p3 [mitochondrion] | several | - | Slc25a19 | -
dATP transport via ATP antiport | atp c10h12n5o13p3 [mitochondrion] + datp c10h12n5o12p3 [cytosol] => atp c10h12n5o13p3 [cytosol] + datp c10h12n5o12p3 [mitochondrion] | several | - | Slc25a19 | -
dUTP transport via ADP antiport | adp c10h12n5o10p2 [mitochondrion] + dutp c9h11n2o14p3 [cytosol] => adp c10h12n5o10p2 [cytosol] + dutp c9h11n2o14p3 [mitochondrion] | several | - | Slc25a19 | -
dUTP transport via ATP antiport | atp c10h12n5o13p3 [mitochondrion] + dutp c9h11n2o14p3 [cytosol] => atp c10h12n5o13p3 [cytosol] + dutp c9h11n2o14p3 [mitochondrion] | several | - | Slc25a19 | -
dTTP transport via ATP antiport | atp c10h12n5o13p3 [mitochondrion] + dttp c10h13n2o14p3 [cytosol] => atp c10h12n5o13p3 [cytosol] + dttp c10h13n2o14p3 [mitochondrion] | several | - | Slc25a19 | -
dTTP transport via ADP antiport | adp c10h12n5o10p2 [mitochondrion] + dttp c10h13n2o14p3 [cytosol] => adp c10h12n5o10p2 [cytosol] + dttp c10h13n2o14p3 [mitochondrion] | several | - | Slc25a19 | -
dCTP transport via ADP antiport | adp c10h12n5o10p2 [mitochondrion] + dctp c9h12n3o13p3 [cytosol] => adp c10h12n5o10p2 [cytosol] + dctp c9h12n3o13p3 [mitochondrion] | several | - | Slc25a19 | -
dCTP transport via ATP antiport | atp c10h12n5o13p3 [mitochondrion] + dctp c9h12n3o13p3 [cytosol] => atp c10h12n5o13p3 [cytosol] + dctp c9h12n3o13p3 [mitochondrion] | several | - | Slc25a19 | -
dGTP transport via ATP antiport | atp c10h12n5o13p3 [mitochondrion] + dgtp c10h12n5o13p3 [cytosol] => atp c10h12n5o13p3 [cytosol] + dgtp c10h12n5o13p3 [mitochondrion] | several | - | Slc25a19 | -
dGTP transport via ADP antiport | adp c10h12n5o10p2 [mitochondrion] + dgtp c10h12n5o13p3 [cytosol] => adp c10h12n5o10p2 [cytosol] + dgtp c10h12n5o13p3 [mitochondrion] | several | - | Slc25a19 | -
iron (II) transport | proton [cytosol] + iron (fe2+) [cytosol] => proton [mitochondrion] + iron (fe2+) [mitochondrion] | several | - | Slc25a37 or Slc25a28 | -
formate mitochondrial transport | formate [mitochondrion] <=> formate [cytosol] | several | - | - | -
Fumarate:sulfite antiport, mitochondrial | fumarate [cytosol] + sulfite [mitochondrion] <=> sulfite [cytosol] + fumarate [mitochondrion] | several | - | Slc25a10 | -
Fumarate:sulfate antiport, mitochondrial | fumarate [cytosol] + sulfate [mitochondrion] <=> sulfate [cytosol] + fumarate [mitochondrion] | several | - | Slc25a10 | -
fumarate transport, mitochondrial | fumarate [cytosol] + phosphate [mitochondrion] <=> phosphate [cytosol] + fumarate [mitochondrion] | several | - | Slc25a10 | -
Fumarate:thiosulfate antiport, mitochondrial | fumarate [cytosol] + thiosulfate [mitochondrion] <=> fumarate [mitochondrion] + thiosulfate [cytosol] | several | - | Slc25a10 | -
Dicarboxylate/tricarboxylate carrier (fum:succ), mitochondrial | fumarate [cytosol] + succinate [mitochondrion] <=> succinate [cytosol] + fumarate [mitochondrion] | several | - | Slc25a10 | -
Dicarboxylate/tricarboxylate carrier (fum:mal-L), mitochondrial | fumarate [cytosol] + (s)-malate(2-) [mitochondrion] <=> (s)-malate(2-) [cytosol] + fumarate [mitochondrion] | several | - | Slc25a10 | -
alpha-ketoglutarate/malate transporter | 2-oxoglutarate [mitochondrion] + (s)-malate(2-) [cytosol] <=> 2-oxoglutarate [cytosol] + (s)-malate(2-) [mitochondrion] | several | - | Slc25a11 or Slc25a10 | -
Mitochondrial Carrier (MC) TCDB:2.A.29.7.2 | 2-oxoglutarate [cytosol] + cis-aconitate [mitochondrion] <=> 2-oxoglutarate [mitochondrion] + cis-aconitate [cytosol] | several | - | Slc25a1 | -
Mitochondrial Carrier (MC) TCDB:2.A.29.7.2 | cis-aconitate [cytosol] + citrate [mitochondrion] <=> citrate [cytosol] + cis-aconitate [mitochondrion] | several | - | Slc25a1 | -
Mitochondrial Carrier (MC) TCDB:2.A.29.7.2 | cis-aconitate [cytosol] + isocitrate [mitochondrion] <=> cis-aconitate [mitochondrion] + isocitrate [cytosol] | several | - | Slc25a1 | -
Mitochondrial Carrier (MC) TCDB:2.A.29.7.2 | cis-aconitate [mitochondrion] + (s)-malate(2-) [cytosol] <=> cis-aconitate [cytosol] + (s)-malate(2-) [mitochondrion] | several | - | Slc25a1 | -
Mitochondrial Carrier (MC) TCDB:2.A.29.7.2 | cis-aconitate [mitochondrion] + oxalate [cytosol] <=> cis-aconitate [cytosol] + oxalate [mitochondrion] | several | - | Slc25a1 | -
Mitochondrial Carrier (MC) TCDB:2.A.29.7.2 | cis-aconitate [mitochondrion] + phosphoenolpyruvate [cytosol] <=> cis-aconitate [cytosol] + phosphoenolpyruvate [mitochondrion] | several | - | Slc25a1 | -
Mitochondrial Carrier (MC) TCDB:2.A.29.7.2 | succinate [cytosol] + cis-aconitate [mitochondrion] <=> succinate [mitochondrion] + cis-aconitate [cytosol] | several | - | Slc25a1 | -
succinate transport, mitochondrial | succinate [cytosol] + phosphate [mitochondrion] <=> phosphate [cytosol] + succinate [mitochondrion] | several | - | Slc25a10 | -
Dicarboxylate/tricarboxylate carrier (akg:succ), mitochondrial | 2-oxoglutarate [cytosol] + succinate [mitochondrion] <=> 2-oxoglutarate [mitochondrion] + succinate [cytosol] | several | - | Slc25a10 | -
Transport of Glutarate, Mitochondrial | 2-oxoglutarate [mitochondrion] + glutarate [cytosol] <=> 2-oxoglutarate [cytosol] + glutarate [mitochondrion] | several | - | Slc22a8 | -
Mitochondrial Carrier (MC) TCDB:2.A.29.7.2 | 2-oxoglutarate [cytosol] + citrate [mitochondrion] <=> 2-oxoglutarate [mitochondrion] + citrate [cytosol] | several | - | Slc25a1 | -
Mitochondrial Carrier (MC) TCDB:2.A.29.7.2 | 2-oxoglutarate [cytosol] + cis-aconitate(3-); (1z)-prop-1-ene-1,2,3-tricarboxylat [mitochondrion] <=> 2-oxoglutarate [mitochondrion] + cis-aconitate(3-); (1z)-prop-1-ene-1,2,3-tricarboxylat [cytosol] | several | - | Slc25a1 | -
Mitochondrial Carrier (MC) TCDB:2.A.29.7.2 | citrate [mitochondrion] + cis-aconitate(3-); (1z)-prop-1-ene-1,2,3-tricarboxylat [cytosol] <=> citrate [cytosol] + cis-aconitate(3-); (1z)-prop-1-ene-1,2,3-tricarboxylat [mitochondrion] | several | - | Slc25a1 | -
Mitochondrial Carrier (MC) TCDB:2.A.29.7.2 | succinate [cytosol] + cis-aconitate(3-); (1z)-prop-1-ene-1,2,3-tricarboxylat [mitochondrion] <=> succinate [mitochondrion] + cis-aconitate(3-); (1z)-prop-1-ene-1,2,3-tricarboxylat [cytosol] | several | - | Slc25a1 | -
Mitochondrial Carrier (MC) TCDB:2.A.29.7.2 | (s)-malate(2-) [cytosol] + cis-aconitate(3-); (1z)-prop-1-ene-1,2,3-tricarboxylat [mitochondrion] <=> (s)-malate(2-) [mitochondrion] + cis-aconitate(3-); (1z)-prop-1-ene-1,2,3-tricarboxylat [cytosol] | several | - | Slc25a1 | -
Mitochondrial Carrier (MC) TCDB:2.A.29.7.2 | oxalate [cytosol] + cis-aconitate(3-); (1z)-prop-1-ene-1,2,3-tricarboxylat [mitochondrion] <=> oxalate [mitochondrion] + cis-aconitate(3-); (1z)-prop-1-ene-1,2,3-tricarboxylat [cytosol] | several | - | Slc25a1 | -
Mitochondrial Carrier (MC) TCDB:2.A.29.7.2 | proton [cytosol] + 2-oxoglutarate [mitochondrion] + cis-aconitate(3-); (1z)-prop-1-ene-1,2,3-tricarboxylat [cytosol] => proton [mitochondrion] + 2-oxoglutarate [cytosol] + cis-aconitate(3-); (1z)-prop-1-ene-1,2,3-tricarboxylat [mitochondrion] | several | - | Slc25a1 | -
Mitochondrial Carrier (MC) TCDB:2.A.29.7.2 | phosphoenolpyruvate [cytosol] + cis-aconitate(3-); (1z)-prop-1-ene-1,2,3-tricarboxylat [mitochondrion] <=> phosphoenolpyruvate [mitochondrion] + cis-aconitate(3-); (1z)-prop-1-ene-1,2,3-tricarboxylat [cytosol] | several | - | Slc25a1 | -
Mitochondrial Carrier (MC) TCDB:2.A.29.7.2 | proton [cytosol] + succinate [mitochondrion] + cis-aconitate(3-); (1z)-prop-1-ene-1,2,3-tricarboxylat [cytosol] => proton [mitochondrion] + succinate [cytosol] + cis-aconitate(3-); (1z)-prop-1-ene-1,2,3-tricarboxylat [mitochondrion] | several | - | Slc25a1 | -
Mitochondrial Carrier (MC) TCDB:2.A.29.2.2 | succinate [cytosol] + sulfate [mitochondrion] <=> succinate [mitochondrion] + sulfate [cytosol] | several | - | Slc25a10 | -
Malate:sulfate antiport, mitochondrial | sulfate [mitochondrion] + (s)-malate(2-) [cytosol] <=> sulfate [cytosol] + (s)-malate(2-) [mitochondrion] | several | - | Slc25a10 | -
citrate transport, mitochondrial | citrate [cytosol] + (s)-malate(2-) [mitochondrion] <=> citrate [mitochondrion] + (s)-malate(2-) [cytosol] | several | - | Slc25a1 | -
citrate transport, mitochondrial | citrate [cytosol] + phosphoenolpyruvate [mitochondrion] <=> citrate [mitochondrion] + phosphoenolpyruvate [cytosol] | several | - | Slc25a1 | -
Citrate/succinate carrier, mitochondrial | succinate [mitochondrion] + citrate [cytosol] <=> succinate [cytosol] + citrate [mitochondrion] | several | - | Slc25a1 | -
Isocitrate/citrate carrier, mitochondrial | citrate [cytosol] + isocitrate [mitochondrion] <=> citrate [mitochondrion] + isocitrate [cytosol] | several | - | Slc25a1 | -
Mitochondrial Carrier (MC) TCDB:2.A.29.7.2 | citrate [mitochondrion] + oxalate [cytosol] <=> citrate [cytosol] + oxalate [mitochondrion] | several | - | Slc25a1 | -
HMR 4964 | proton [cytosol] + citrate [cytosol] + (s)-malate(2-) [mitochondrion] => proton [mitochondrion] + citrate [mitochondrion] + (s)-malate(2-) [cytosol] | several | - | Slc25a1 | -
Malate:sulfite antiport, mitochondrial | sulfite [mitochondrion] + (s)-malate(2-) [cytosol] <=> sulfite [cytosol] + (s)-malate(2-) [mitochondrion] | several | - | Slc25a10 | -
malate transport, mitochondrial | phosphate [mitochondrion] + (s)-malate(2-) [cytosol] <=> phosphate [cytosol] + (s)-malate(2-) [mitochondrion] | several | - | Slc25a10 | -
Malate:thiosulfate antiport, mitochondrial | thiosulfate [mitochondrion] + (s)-malate(2-) [cytosol] <=> (s)-malate(2-) [mitochondrion] + thiosulfate [cytosol] | several | - | Slc25a10 | -
Isocitrate/malate carrier, mitochondrial | isocitrate [mitochondrion] + (s)-malate(2-) [cytosol] <=> isocitrate [cytosol] + (s)-malate(2-) [mitochondrion] | several | - | Slc25a1 | -
Mitochondrial Carrier (MC) TCDB:2.A.29.7.2 | succinate [cytosol] + isocitrate [mitochondrion] <=> succinate [mitochondrion] + isocitrate [cytosol] | several | - | Slc25a1 | -

Subsystem: TRANSPORT, MITOCHONDRIAL